fatty acid beta-oxidation II (peroxisome) in Neisseria gonorrhoeae NG-k51.05
Subsystem of 1247414.3 (emmamglass/Bacterial_Pathogens_GENRE_Database), a genome-scale metabolic model of Neisseria gonorrhoeae NG-k51.05. It holds 3 reactions and 2 genes.
The model file names no subsystems; reactions are grouped by the subsystem or pathway that their identifiers have in BiGG, VMH, KEGG or MetaCyc, so a group may be only a fragment of its pathway.
Gene identifiers with a prefix, such as sphz:E3D81_05400, appear to be sequence matches in KEGG and can belong to other species.

- Myristoyl-CoA + O2 => (2E)-Tetradecenoyl-CoA + H2O2 in the cytosol. Acyl-Coa Oxidase (EC 1.3.3.6), encoded by sphz:E3D81_05400.
- O2 + Palmitoyl-CoA => (2E)-Hexadecenoyl-CoA + H2O2 in the cytosol. Acyl-Coa Oxidase (EC 1.3.3.6), encoded by sphz:E3D81_05400.
- Hexanoyl-CoA + O2 => (2E)-Hexenoyl-CoA + H2O2 in the cytosol. Acyl-Coa Oxidase (EC 1.3.3.6), encoded by sphz:E3D81_05400 or fnu:FN1424.

Genes: sphz:E3D81_05400, fnu:FN1424